Histidine metabolism in Enterobacter cloacae UCI 24
Subsystem of 1400147.3 (emmamglass/ProbioticsAndWomensHealth), a genome-scale metabolic model of Enterobacter cloacae UCI 24. It holds 17 reactions and 22 genes.
The model file names no subsystems; reactions are grouped by the subsystem or pathway that their identifiers have in BiGG, VMH, KEGG or MetaCyc, so a group may be only a fragment of its pathway.
The model names genes by KEGG entries, such as gak:X907_2014. These are probably homologs, not this organism's own genes.

1. N-Methylhistamine:Oxygen Oxidoreductase (Deaminating) (Copper-Containing) (rxn03195_c), EC 1.4.3.4
   3-Methylhistamine + H2O + O2 → Methylimidazoleacetaldehyde + NH3 + H2O2  (cytosol)
   Genes: gak:X907_2014 or vfm:VFMJ11_A1186

2. Imidazole acetaldehyde:NAD+ oxidoreductase (rxn32516_c), EC 1.2.1.3
   Imidazole acetaldehyde + H2O + NAD ⇌ 4-Imidazoleacetate + NADH + 2 H+  (cytosol)
   Genes: ecln:ECNIH4_19990

3. 4-imidazolone-5-propanoate amidohydrolase (rxn01642_c), EC 3.5.2.7
   4-Imidazolone-5-propanoate + H2O → N-Formimino-L-glutamate  (cytosol)
   Genes: sit:TM1040_3004 or ecln:ECNIH4_15855 or phar:NCTC13077_00288

4. N-Formimino-L-glutamate iminohydrolase (rxn01640_c), EC 3.5.3.13
   H2O + N-Formimino-L-glutamate ⇌ N-Formyl-L-glutamate + NH3  (cytosol)
   Genes: mno:Mnod_1040

5. Phosphoribosyladenosine Triphosphate:Pyrophosphate Phosphoribosyltransferase (rxn19213_c), EC 2.4.2.17
   ATP + PRPP → PPi + H+ + Phosphoribosyl-ATP  (cytosol)
   Genes: ecln:ECNIH4_08150

6. Phosphoribosyl-Atp Pyrophosphatase (rxn19898_c), EC 3.6.1.31
   Phosphoribosyl-ATP + H2O → Phosphoribosyl-AMP + PPi + 2 H+  (cytosol)
   Genes: vff:VITFI_CDS0187 or ecln:ECNIH4_08115

7. 1-(5-phospho-D-ribosyl)-AMP 1,6-hydrolase (rxn30697_c), EC 3.5.4.19
   H2O + Phosphoribosyl-AMP ⇌ phosphoribosylformiminoaicar-phosphate  (cytosol)
   Genes: vff:VITFI_CDS0187 or ecln:ECNIH4_08115

8. 1-(5-Phosphoribosyl)-5-[(5-Phosphoribosylamino)Methylideneamino]Imidazole-4-Carboxamide Ketol-Isomerase (rxn20608_c), EC 5.3.1.16
   phosphoribosylformiminoaicar-phosphate ⇌ phosphoribulosylformimino-AICAR-phosphate  (cytosol)
   Genes: ecln:ECNIH4_08125

9. GLUTAMIDOTRANS-RXN (rxn19830_c), EC 2.4.2.-, 4.1.3.-, 4.3.2.10
   phosphoribulosylformimino-AICAR-phosphate + L-Glutamine → L-Glutamate + H+ + D-erythro-imidazol-glycerol-phosphate + AICAR  (cytosol)
   Genes: ecln:ECNIH4_08120 or ecln:ECNIH4_08130 or rsy:RSUY_05230

10. 5-Amino-2-oxopentanoate:2-oxoglutarate aminotransferase (rxn38148_c), EC 2.6.1.9
   imidazole acetol-phosphate + L-Glutamate ⇌ L-histidinol-phosphate + 2-Oxoglutarate  (cytosol)
   Genes: ecln:ECNIH4_08140

11. HISTIDPHOS-RXN (rxn30698_c), EC 3.1.3.15
   H2O + L-histidinol-phosphate → Phosphate + L-Histidinol  (cytosol)
   Genes: ecln:ECNIH4_08135

12. Histidinol dehydrogenase (rxn19896_c), EC 1.1.1.23
   L-Histidinol + NAD ⇌ NADH + H+ + L-Histidinal  (cytosol)
   Genes: ecln:ECNIH4_08145 or bcv:Bcav_2396

13. Histidinal dehydrogenase (rxn19892_c), EC 1.1.1.23
   L-Histidinal + H2O + NAD ⇌ NADH + 2 H+ + L-Histidine  (cytosol)
   Genes: ecln:ECNIH4_08145 or bcv:Bcav_2396

14. L-Histidine Ammonia-Lyase (Urocanate-Forming) (rxn00867_c), EC 4.3.1.3
   L-Histidine → Urocanate + NH3  (cytosol)
   Genes: cof:FOZ74_06770 or ecln:ECNIH4_15835

15. 4,5-Dihydro-4-oxo-5-imidazolepropanoate hydro-lyase (rxn02085_c), EC 4.2.1.49
   4-Imidazolone-5-propanoate ⇌ H2O + Urocanate  (cytosol)
   Genes: ecln:ECNIH4_15840

16. N-Formimino-L-glutamate formiminohydrolase (rxn01639_c), EC 3.5.3.8
   Formamide + L-Glutamate → N-Formimino-L-glutamate + H2O  (cytosol)
   Genes: ecln:ECNIH4_15850

17. D-erythro-1-(Imidazol-4-yl)glycerol 3-phosphate hydro-lyase (rxn30708_c), EC 4.2.1.19
   D-erythro-imidazol-glycerol-phosphate → H2O + imidazole acetol-phosphate  (cytosol)
   Genes: ecln:ECNIH4_08135

Genes: gak:X907_2014, vfm:VFMJ11_A1186, ecln:ECNIH4_19990, cof:FOZ74_06770, ecln:ECNIH4_15835, ecln:ECNIH4_08145, bcv:Bcav_2396, ecln:ECNIH4_08140, sit:TM1040_3004, ecln:ECNIH4_15855, phar:NCTC13077_00288, ecln:ECNIH4_08135, mno:Mnod_1040, ecln:ECNIH4_08120, ecln:ECNIH4_08130, rsy:RSUY_05230, ecln:ECNIH4_08125, vff:VITFI_CDS0187, ecln:ECNIH4_08115, ecln:ECNIH4_08150, ecln:ECNIH4_15850, ecln:ECNIH4_15840